1292.160 (emmamglass/PATHGENN): Porphyrin and chlorophyll metabolism
Organism: Staphylococcus warneri
22 reactions and 29 genes.
The model file names no subsystems; reactions are grouped by the subsystem or pathway that their identifiers have in BiGG, VMH, KEGG or MetaCyc, so a group may be only a fragment of its pathway.
Identifiers like mmx:MmarC6_0756 are KEGG genes, often of other species, which seem to stand in for this genome's matching genes.

1. Hydrogenobyrinic-Acid-A,C-Diamide:Cobalt Cobalt-Ligase (Adp-Forming) (rxn10476_c), EC 6.6.1.2
   Co2+ + Hydrogenobyrinate diamide + H2O + ATP <=> Cob(II)yrinate diamide + ADP + Phosphate + 5 H+  (cytosol)
   Genes: mmx:MmarC6_0756 or meta:Y590_25770

2. alpha-ribazole 5-phosphate phosphatase (rxn03150_c), EC 3.1.3.73
   alpha-Ribazole 5'-phosphate + H2O => alpha-Ribazole + Phosphate  (cytosol)
   Genes: mye:AB431_19055 or thep:DYI95_010310

3. S-Adenosyl-L-Methionine:Cobalt-Precorrin-5B (C1)-Methyltransferase (rxn07587_c), EC 2.1.1.195
   Cobalt-precorrin 5B + S-Adenosyl-L-methionine <=> Cobalt-precorrin 6 + S-Adenosyl-homocysteine + H+  (cytosol)
   Genes: fpra:CG447_11805 or fpr:FP2_02770 or pth:PTH_0951

4. Uroporphyrinogen Methyltransferase (rxn35413_c), EC 2.1.1.107
   2 S-Adenosyl-L-methionine + UroporphyrinogenIII <=> 2 S-Adenosyl-homocysteine + H+ + Precorrin 2  (cytosol)
   Genes: swa:A284_01315 or rup:DTQ70_18350 or sdo:SD1155_01775

5. Precorrin 5 <=> Precorrin 6X (rxn03534_c), EC 2.1.1.152
   Precorrin 5 + H2O + S-Adenosyl-L-methionine <=> Precorrin 6A + S-Adenosyl-homocysteine + Acetate + 2 H+  (cytosol)
   Genes: mbry:B1812_16085

6. S-Adenosyl-L-methionine:uroporphyrin-III C-methyltransferase (rxn02774_c), EC 1.3.1.76
   Precorrin 2 + NAD <=> NADH + 2 H+ + Sirohydrochlorin  (cytosol)
   Genes: swa:A284_01320

7. Anaerobic Cobalt Chelatase (rxn37661_c), EC 4.99.1.3
   Sirohydrochlorin + Co2+ <=> Cobalt-precorrin 2 + 2 H+  (cytosol)
   Genes: sdo:SD1155_01790 or kal:KALB_1452

8. Sirohydrochlorin Ferrochelatase (rxn28987_c), EC 4.99.1.4
   Sirohydrochlorin + Fe2+ <=> Siroheme + 2 H+  (cytosol)
   Genes: swa:A284_01320

9. precorrin-8X methylmutase (rxn04052_c), EC 5.4.1.2, 5.4.99.60
   Cobalt-precorrin 8 <=> Cobyrinate + H+  (cytosol)
   Genes: chon:NIES4102_42590

10. Precorrin 8X 11,12-methylmutase (rxn03512_c), EC 5.4.1.2, 5.4.99.61
   Precorrin 8 + 3 H+ <=> Hydrogenobyrinate  (cytosol)
   Genes: chon:NIES4102_42590

11. RXN-10642 (rxn35415_c), EC 4.1.1.37
   UroporphyrinogenI + 4 H+ => CoproporphyrinogenI + 4 CO2  (cytosol)
   Genes: swa:A284_04825

12. adenosylcobyric acid synthase (glutamine-hydrolysing) (rxn03540_c), EC 6.3.5.10
   Adenosyl cobyrinate diamide + 4 H2O + 4 ATP + 4 L-Glutamine <=> Adenosylcobyric acid + 4 ADP + 4 Phosphate + 4 L-Glutamate + 4 H+  (cytosol)
   Genes: cst:CLOST_0955

13. Ferroxidase, Iron Ii:Oxygen Oxidoreductase (rxn31826_c), EC 1.16.3.1
   O2 + 4 H+ + 4 Fe2+ <=> 4 fe3 + 2 H2O  (cytosol)
   Genes: pbor:BSF38_03864

14. (S)-4-Amino-5-oxopentanoate 4,5-aminomutase (rxn38136_c), EC 5.4.3.8
   L-Glutamate1-semialdehyde <=> 5-Aminolevulinate  (cytosol)
   Genes: swa:A284_04670 or swa:A284_05445

15. 5-Aminolevulinate hydro-lyase(adding 5-aminolevulinate and (rxn28081_c), EC 4.2.1.24
   2 5-Aminolevulinate => 2 H2O + H+ + Porphobilinogen  (cytosol)
   Genes: swa:A284_05440

16. (4-[2-carboxyethyl]-3-[carboxymethyl]pyrrol-2-yl)methyltransferase (hydrolysing) (rxn30743_c), EC 2.5.1.61, 4.3.1.8
   4 Porphobilinogen + H2O => Hydroxymethylbilane + 4 NH3  (cytosol)
   Genes: swa:A284_05430

17. Hydroxymethylbilane hydro-lyase(cyclizing) (rxn31104_c), EC 4.2.1.75
   Hydroxymethylbilane <=> H2O + UroporphyrinogenIII  (cytosol)
   Genes: swa:A284_05435

18. Uroporphyrinogen Iii Decarboxylase (rxn27432_c), EC 4.1.1.37
   UroporphyrinogenIII + 4 H+ => 4 CO2 + CoproporphyrinogenIII  (cytosol)
   Genes: swa:A284_04825

19. Coproporphyrinogen-Iii:S-Adenosyl-L-Methionine Oxidoreductase(Decarboxylating) (rxn32318_c), EC 1.3.98.3, 1.3.99.22
   2 S-Adenosyl-L-methionine + CoproporphyrinogenIII <=> 2 CO2 + 2 L-Methionine + ProtoporphyrinogenIX + 2 5'-Deoxyadenosine  (cytosol)
   Genes: bsr:I33_2634 or cbv:U729_50

20. Protoporphyrinogen Oxidase (Ppox) (rxn31241_c), EC 1.3.3.4
   3 O2 + 2 ProtoporphyrinogenIX <=> 6 H2O + 2 Protoporphyrin  (cytosol)
   Genes: sdo:SD1155_11025

21. FCLT (rxn30378_c), EC 4.99.1.1
   Protoporphyrin + Fe2+ <=> Heme + 2 H+  (cytosol)
   Genes: swa:A284_04830 or aji:C0Z10_02090

22. Heme O Biosynthesis (rxn38143_c), EC 2.5.1.-
   H2O + Heme + Farnesyldiphosphate <=> hemeO + PPi + H+  (cytosol)
   Genes: sdo:SD1155_07860